# Quorum sensing - Brucella abortus NCTC 10505
KEGG pathway babc02024
Organism: Brucella abortus NCTC 10505 (Prokaryotes > Bacteria > Alphaproteobacteria > Brucella)
Genes are placed on KEGG's reference pathway by orthology. The organism may not use every step.
Class: Cellular Processes > Cellular community - prokaryotes

Interactions and regulation (reference wiring, genes placed by orthology)
  Succinate semialdehyde inhibits DO78_1515 [blcR].

Genes
  hfq (DO78_1024): RNA chaperone Hfq [K03666]
  DO78_923: 3-deoxy-7-phosphoheptulonate synthase [K01626; EC 2.5.1.54]
  DO78_1268: phenazine biosynthesis, PhzF family protein [K06998; EC 5.3.3.17]
  DO78_2237: glutamate decarboxylase [K01580; EC 4.1.1.15]
  DO78_2238: amino acid permease family protein [K20265]
  DO78_3134: bacterial extracellular solute-binding family protein [K02055]
  DO78_2225: bacterial extracellular solute-binding family protein [K02055]
  DO78_2640: bacterial extracellular solute-binding family protein [K02055]
  DO78_3132: binding--dependent transport system inner membrane component family protein [K02053]
  DO78_2228: binding--dependent transport system inner membrane component family protein [K02053]
  DO78_2637: binding--dependent transport system inner membrane component family protein [K02053]
  DO78_3133: binding--dependent transport system inner membrane component family protein [K02054]
  DO78_2227: binding--dependent transport system inner membrane component family protein [K02054]
  DO78_2638: binding--dependent transport system inner membrane component family protein [K02054]
  DO78_3131: polyamine ABC transporter, ATP-binding family protein [K02052]
  DO78_2226: polyamine ABC transporter, ATP-binding family protein [K02052]
  DO78_2639: ABC transporter family protein [K02052]
  DO78_2996: periplasmic binding domain protein [K01999]
  DO78_3016: receptor ligand binding region family protein [K01999]
  DO78_2776: periplasmic binding domain protein [K01999]
  DO78_3051: periplasmic binding domain protein [K01999]
  DO78_1194: receptor ligand binding region family protein [K01999]
  DO78_2031: receptor ligand binding region family protein [K01999]
  DO78_1639: receptor ligand binding region family protein [K01999]
  DO78_1641: receptor ligand binding region family protein [K01999]
  DO78_2490: receptor ligand binding region family protein [K01999]
  DO78_2269: receptor ligand binding region family protein [K01999]
  DO78_2277: receptor ligand binding region family protein [K01999]
  DO78_2997: branched-chain amino acid transport system / permease component family protein [K01997]
  DO78_3018: branched-chain amino acid transport system / permease component family protein [K01997]
  DO78_2779: branched-chain amino acid transport system / permease component family protein [K01997]
  DO78_3052: branched-chain amino acid transport system / permease component family protein [K01997]
  DO78_1646: branched-chain amino acid transport system / permease component family protein [K01997]
  DO78_2491: branched-chain amino acid transport system / permease component family protein [K01997]
  DO78_2270: branched-chain amino acid transport system / permease component family protein [K01997]
  DO78_2998: branched-chain amino acid transport system / permease component family protein [K01995, K01998]
  DO78_2271: branched-chain amino acid transport system / permease component family protein [K01995, K01998]
  DO78_1645: branched-chain amino acid transport system / permease component family protein [K01998]
  DO78_2492: branched-chain amino acid transport system / permease component family protein [K01998]
  DO78_2780: branched-chain amino acid transport system / permease component family protein [K01998]
  DO78_3019: branched-chain amino acid transport system / permease component family protein [K01998]
  DO78_3053: branched-chain amino acid transport system / permease component family protein [K01998]
  DO78_3020: ABC transporter family protein [K01995]
  DO78_2777: ABC transporter family protein [K01995]
  DO78_3054: ABC transporter family protein [K01995]
  DO78_1644: ABC transporter family protein [K01995]
  DO78_2493: ABC transporter family protein [K01995]
  DO78_1643: ABC transporter family protein [K01996]
  DO78_2494: ABC transporter family protein [K01996]
  DO78_2778: ABC transporter family protein [K01996]
  DO78_2999: ABC transporter family protein [K01996]
  DO78_3021: ABC transporter family protein [K01996]
  DO78_3055: ABC transporter family protein [K01996]
  DO78_2272: ABC transporter family protein [K01996]
  DO78_1515: bacterial transcriptional regulator family protein [K20539]
  DO78_247: AMP-binding enzyme family protein [K01897; EC 6.2.1.3]
  DO78_2945: ferric uptake regulator family protein [K09823]
  ribD (DO78_689): riboflavin biosynthesis protein RibD [K11752; EC 3.5.4.26, 1.1.1.193]
  DO78_2384: bacterial extracellular solute-binding s, 5 Middle family protein [K15580]
  DO78_2385: bacterial extracellular solute-binding s, 5 Middle family protein [K15580]
  DO78_2383: binding--dependent transport system inner membrane component family protein [K15581]
  DO78_2382: binding--dependent transport system inner membrane component family protein [K15582]
  nikE (DO78_2381): nickel import ATP-binding protein NikE [K10823, K15583]
  DO78_2901: bacterial extracellular solute-binding s, 5 Middle family protein [K02035]
  DO78_2908: bacterial extracellular solute-binding s, 5 Middle family protein [K02035]
  DO78_2914: bacterial extracellular solute-binding s, 5 Middle family protein [K02035]
  DO78_2420: transmembrane protein [K02035]
  DO78_2835: bacterial extracellular solute-binding s, 5 Middle family protein [K02035]
  DO78_2286: bacterial extracellular solute-binding s, 5 Middle family protein [K02035]
  DO78_2617: bacterial extracellular solute-binding s, 5 Middle family protein [K02035]
  DO78_2898: binding--dependent transport system inner membrane component family protein [K02033]
  DO78_2909: binding--dependent transport system inner membrane component family protein [K02033]
  DO78_2915: binding--dependent transport system inner membrane component family protein [K02033]
  DO78_2834: binding--dependent transport system inner membrane component family protein [K02033]
  DO78_2285: binding--dependent transport system inner membrane component family protein [K02033]
  DO78_2616: binding--dependent transport system inner membrane component family protein [K02033]
  DO78_2897: binding--dependent transport system inner membrane component family protein [K02034]
  DO78_2910: binding--dependent transport system inner membrane component family protein [K02034]
  DO78_2916: binding--dependent transport system inner membrane component family protein [K02034]
  DO78_2833: binding--dependent transport system inner membrane component family protein [K02034]
  DO78_2284: binding--dependent transport system inner membrane component family protein [K02034]
  DO78_2615: binding--dependent transport system inner membrane component family protein [K02034]
  DO78_2614: ABC transporter family protein [K02031]
  DO78_2917: hypothetical protein [K02031]
  DO78_2911: hypothetical protein [K02031]
  DO78_2896: hypothetical protein [K02031]
  DO78_2832: hypothetical protein [K02031]
  DO78_2282: hypothetical protein [K02031]
  DO78_2281: hypothetical protein [K02032]
  DO78_2895: hypothetical protein [K02032]
  DO78_2831: ABC transporter family protein [K02032]
  DO78_2613: ABC transporter family protein [K02032]
  DO78_2912: hypothetical protein [K02032]
  DO78_2918: hypothetical protein [K02032]
  yidC (DO78_2845): membrane protein insertase, YidC/Oxa1 family [K03217]
  secD (DO78_1222): export membrane protein SecD [K12257]
  secD (DO78_806): export membrane protein SecD [K12257]
  secE (DO78_1151): preprotein translocase, SecE subunit [K03073]
  secG (DO78_1047): preprotein translocase, SecG subunit [K03075]
  secY (DO78_1117): preprotein translocase, SecY subunit [K03076]
  yajC (DO78_805): preprotein translocase, YajC subunit [K03210]
  secA (DO78_1788): preprotein translocase, SecA subunit [K03070; EC 7.4.2.8]
  ftsY (DO78_1779): signal recognition particle-docking protein FtsY [K03110]
  secB (DO78_1910): protein-export chaperone SecB [K03071]
  ffh (DO78_1677): signal recognition particle protein [K03106; EC 3.6.5.4]
